A KEGG organism pathway
Organism: Serratia sp. HRI (Prokaryotes > Bacteria > Enterobacteria > Serratia)
Projected from a reference pathway through KEGG orthologs, so not all of it need apply to this organism.
Only part of this genome's gene assignments is listed here.

Genes:
* rnc (GF111_18795): (GenBank) ribonuclease III [K03685; EC 3.1.26.3]
* GF111_05655: serine protein kinase RIO [K07178; EC 2.7.11.1]
* orn (GF111_11185): oligoribonuclease [K13288; EC 3.1.-.-]

The pathway described above: Ribosome biogenesis in eukaryotes - Serratia sp. HRI
KEGG pathway serh03008
Class: Genetic Information Processing > Translation
